One subsystem of AGORA2 Escherichia coli O104 H4 str 11 04080, a genome-scale metabolic model of Escherichia coli O104 H4 str 11 04080, version 2.01: 19 reactions and 12 genes.

1. 8-amino-7-oxononanoate synthase, EC 2.3.1.47
   L-alanine + H+ + Pimeloyl-CoA ⇌ 8-Amino-7-oxononanoate + CO2 + CoA  (cytosol)
   MetaNetX MNXR733

2. adenosylmethionine-8-amino-7-oxononanoate transaminase, EC 2.6.1.62
   8-Amino-7-oxononanoate + S-Adenosyl-L-methionine ⇌ S-Adenosyl-4-methylthio-2-oxobutanoate + 7,8-Diaminononanoate  (cytosol)
   Genes: 1240776.3.3840.peg
   MetaNetX MNXR700

3. dethiobiotin synthase, EC 6.3.3.3
   ATP + CO2 + 7,8-Diaminononanoate → ADP + Dethiobiotin + 3 H+ + phosphate  (cytosol)
   Genes: 1240776.3.3581.peg or 1240776.3.3844.peg
   MetaNetX MNXR1455

4. Biotin synthase, EC 2.8.1.6
   S-Adenosyl-L-methionine + Dethiobiotin + Sulfur → Biotin + 5-Deoxyadenosine + H+ + L-methionine  (cytosol)
   Genes: 1240776.3.3841.peg
   MetaNetX MNXR81823

5. Biotin-amide amidohydrolase
   Biotin amide + H2O ⇌ Biotin + Ammonium  (cytosol)
   Genes: WP_001298964.1 or BAE59_RS10200

6. Biotin sulfoxide reductase, EC 1.-.-.-
   d-biotin d-sulfoxide + H+ + NADH → Biotin + H2O + NAD+  (cytosol)
   Genes: BAE59_RS06355
   MetaNetX MNXR26767

7. Biotin sulfoxide reductase, EC 1.-.-.-
   d-biotin d-sulfoxide + H+ + NADPH → Biotin + H2O + NADP+  (cytosol)
   Genes: BAE59_RS06355
   MetaNetX MNXR26768

8. biotin-carboxyl-carrier-protein:carbon-dioxide ligase (ADP-forming)
   Holocarboxylase (biotin covalent bound to Lys residue of apoC) + ATP + Bicarbonate → ADP + Carboxybiotin-carboxyl-carrier protein + H+ + phosphate  (cytosol)
   Genes: (BAE59_RS10290 and BAE59_RS04690 and BAE59_RS04685 and unknown gene) or WP_000815551.1

9. Biotinidase (Biotin), EC 3.5.1.12
   Biocytin + H2O → Biotin + L-lysine  (cytosol)
   Genes: WP_001298964.1 or BAE59_RS10200
   MetaNetX MNXR96331

10. Malonyl-CoA methyltransferase BioC, EC 2.1.1.197
   S-Adenosyl-L-methionine + Malonyl-CoA → S-Adenosyl-L-homocysteine + Malonyl-CoA methyl ester  (cytosol)

11. Malonyl-CoA condensation catalyzed by FabH
   H+ + Malonyl-[acyl-carrier protein] + Malonyl-CoA methyl ester → 3-ketoglutaryl-ACP methyl ester + CO2 + CoA  (cytosol)

12. 3-ketoacyl-ACP-reductase (FabG)
   3-ketoglutaryl-ACP methyl ester + H+ + NADPH → 3-hydroxyglutaryl-ACP methyl ester + NADP+  (cytosol)

13. 3-hydroxyacyl-ACP-dehydratase (FabZ)
   3-hydroxyglutaryl-ACP methyl ester → Enoylglutaryl-ACP methyl ester + H2O  (cytosol)

14. Enoyl-ACP-reductase (FabI)
   Enoylglutaryl-ACP methyl ester + H+ + NADPH → Glutaryl-ACP methyl ester + NADP+  (cytosol)

15. Glutaryl-ACP condensation catalyzed by FabB or FabF
   Glutaryl-ACP methyl ester + H+ + Malonyl-[acyl-carrier protein] → 3-ketopimeloyl-ACP methyl ester + acyl carrier protein + CO2  (cytosol)

16. 3-ketoacyl-ACP-reductase (FabG)
   3-ketopimeloyl-ACP methyl ester + H+ + NADPH → 3-hydroxypimeloyl-ACP methyl ester + NADP+  (cytosol)

17. 3-hydroxyacyl-ACP-dehydratase (FabZ)
   3-hydroxypimeloyl-ACP methyl ester → Enoylpimeloyl-ACP methyl ester + H2O  (cytosol)

18. Enoyl-ACP-reductase (FabI)
   Enoylpimeloyl-ACP methyl ester + H+ + NADPH → NADP+ + Pimeloyl-ACP methyl ester  (cytosol)

19. Cleavage of ester from pimeloyl-ACP methyl ester (BioH), EC 3.1.1.85
   H2O + Pimeloyl-ACP methyl ester → H+ + methanol + Pimeloyl-ACP  (cytosol)
   Genes: 1240776.3.1121_4.peg

Subsystem: Biotin metabolism